Glycolysis / Gluconeogenesis - Aquiluna sp. Uisw_065
KEGG pathway aqw00010
Organism: Aquiluna sp. Uisw_065 (Prokaryotes > Bacteria > Actinomycetota > Aquiluna)
Projected from a reference pathway through KEGG orthologs, so not all of it need apply to this organism.
Only part of this genome's gene assignments is listed here.
Class: Metabolism > Carbohydrate metabolism

## Reactions
Phosphoenolpyruvate => Pyruvate. ATP + Pyruvate <=> ADP + Phosphoenolpyruvate (R00200, EC 2.7.1.40). Catalysed by pyruvate kinase: pyk (ABXT50_03115).
Enzyme N6-(dihydrolipoyl)lysine <=> Enzyme N6-(lipoyl)lysine. Enzyme N6-(dihydrolipoyl)lysine + NAD+ <=> Enzyme N6-(lipoyl)lysine + NADH + H+ (R07618, EC 1.8.1.4). Catalysed by dihydrolipoyl dehydrogenase: lpdA (ABXT50_03690).
Acetate => Acetyl-CoA. ATP + Acetate + CoA <=> AMP + Diphosphate + Acetyl-CoA (R00235, EC 6.2.1.1). Catalysed by acetyl-CoA synthetase: acs (ABXT50_05640).
